Fatty acid oxidation in Cutibacterium acnes HL030PA1
Subsystem of AGORA2 Cutibacterium acnes HL030PA1, a genome-scale metabolic model of Cutibacterium acnes HL030PA1, version 2.01. It holds 4 reactions and 5 genes.

reaction | equation | compartment | EC | gene rule | PMID
O-Acylcarnitine acylhydrolase | H2O + O-Acylcarnitine <-> R total + L-Carnitine + H+ | cytosol | - | WP_002521397.1 | -
Acetyl Coenzyme A Carboxylase | Acetyl-CoA + ATP + Bicarbonate -> ADP + H+ + Malonyl-CoA + phosphate | cytosol | 6.4.1.2 | WP_002517793.1 | -
Malonyl Coenzyme A-Acp Transacylase | acyl carrier protein + Malonyl-CoA <-> CoA + Malonyl-[acyl-carrier protein] | cytosol | 2.3.1.85 | HMPREF9601_RS00585 | -
Acetyl Coenzyme A Acp Transacylase | acyl carrier protein + Acetyl-CoA <-> Acetyl-ACP + CoA | cytosol | 2.3.1.38 | HMPREF9601_RS00570 and HMPREF9601_RS00580 | -